Pathway: Biosynthesis of unsaturated fatty acids - Pseudomonas putida BIRD-1
KEGG pathway ppb01040
Organism: Pseudomonas putida BIRD-1 (Prokaryotes > Bacteria > other Gammaproteobacteria > Pseudomonas)
Genes are placed on KEGG's reference pathway by orthology. The organism may not use every step.
Class: Metabolism > Lipid metabolism

Reactions:
Palmitoyl-CoA => Hexadecanoic acid. Palmitoyl-CoA + H2O <=> CoA + Hexadecanoic acid (R01274, EC 3.1.2.2, 3.1.2.20, 3.1.2.-). Catalysed by acyl-CoA thioesterase I: PPUBIRD1_3367; acyl-CoA thioesterase II: PPUBIRD1_4516; acyl-CoA thioesterase: PPUBIRD1_5123.
Stearoyl-CoA => Oleoyl-CoA. Stearoyl-CoA + 2 Ferrocytochrome b5 + Oxygen + 2 H+ <=> Oleoyl-CoA + 2 Ferricytochrome b5 + 2 H2O (R02222, EC 1.14.19.1). Catalysed by stearoyl-CoA desaturase (Delta-9 desaturase): PPUBIRD1_0240.
Palmitoyl-CoA => Palmitoleoyl-CoA. Palmitoyl-CoA + 2 Ferrocytochrome b5 + Oxygen + 2 H+ <=> Palmitoleoyl-CoA + 2 Ferricytochrome b5 + 2 H2O (R12173, EC 1.14.19.1). Catalysed by stearoyl-CoA desaturase (Delta-9 desaturase): PPUBIRD1_0240.
